One subsystem of AGORA2 Mycobacterium abscessus M139, a genome-scale metabolic model of Mycobacterium abscessus M139, version 2.01: 23 reactions and 27 genes.
Reactions are grouped by the subsystem they have in other AGORA2 strains.

1. aconitase (half-reaction A, Citrate hydro-lyase), EC 4.2.1.3
   Citrate ⇌ cis-Aconitate + Water  (cytoplasm)
   Genes: Y1C_RS0104945 and unknown gene

2. aconitase (half-reaction B, Isocitrate hydro-lyase), EC 4.2.1.3
   cis-Aconitate + Water ⇌ Isocitrate  (cytoplasm)
   Genes: Y1C_RS0104945 and unknown gene

3. Isocitrate Dehydrogenase (NADP), EC 1.1.1.42
   Isocitrate + Nicotinamide adenine dinucleotide phosphate → 2-Oxoglutarate + Carbon dioxide + Nicotinamide adenine dinucleotide phosphate - reduced  (cytoplasm)
   Genes: 1175632.3.465_10.peg or 1175632.3.465_10.peg

4. 2-oxoglutarate synthase (rev), EC 1.2.7.3
   Carbon dioxide + Reduced ferredoxin + Succinyl-CoA ⇌ 2-Oxoglutarate + Coenzyme A + Oxidized ferredoxin + proton  (cytoplasm)
   Genes: 1175632.3.2122_15.peg or 1175632.3.2123_14.peg

5. 2-oxoglutarate dehydrogenase, EC 1.2.4.2
   2-Oxoglutarate + proton + Thiamine diphosphate → 3-Carboxy-1-hydroxypropyl-ThPP + Carbon dioxide  (cytoplasm)
   Genes: 1175632.3.4824_11.peg

6. 3-Carboxy-1-hydroxypropyl-ThPP:lipoamide, EC 1.2.4.2
   3-Carboxy-1-hydroxypropyl-ThPP + lipoamide ⇌ S-Succinyldihydrolipoamide + Thiamine diphosphate  (cytoplasm)
   Genes: 1175632.3.4824_11.peg

7. Isocitrate lyase, EC 4.1.3.1
   Isocitrate → glyoxylate + Succinate  (cytoplasm)
   Genes: 1175632.3.4392_41.peg

8. succinate dehydrogenase
   Flavin adenine dinucleotide oxidized + Succinate → Flavin adenine dinucleotide reduced + Fumarate  (cytoplasm)
   Genes: Y1C_RS0102280 or Y1C_RS0102285 or ((Y1C_RS0102295 or Y1C_RS0116225) and (Y1C_RS0102290 or Y1C_RS0116220) and unknown gene)

9. fumarate reductase, EC 1.3.99.1
   Fumarate + Menaquinol 8 → Menaquinone 8 + Succinate  (cytoplasm)
   Genes: 1175632.3.3254_22.peg or 1175632.3.3255_23.peg or 1175632.3.455_22.peg or 1175632.3.456_23.peg

10. Malate dehydrogenase (menaquinone 8 as acceptor), EC 1.1.5.4
   L-malate + Menaquinone 8 → Menaquinol 8 + Oxaloacetate  (cytoplasm)
   Genes: 1175632.3.1032_40.peg or 1175632.3.3115_40.peg

11. Oxaloacetate synthase, reversible, EC 2.3.3.1, 2.3.3.3, 4.1.3.7
   Citrate + Coenzyme A + proton ⇌ Acetyl-CoA + Water + Oxaloacetate  (cytoplasm)
   Genes: 1175632.3.2473.peg or 1175632.3.2485.peg

12. phosphoenolpyruvate carboxykinase, EC 4.1.1.49
   ATP + Oxaloacetate ⇌ ADP + Carbon dioxide + Phosphoenolpyruvate  (cytoplasm)

13. succinate dehydrogenase (irreversible) (menaquinone8)
   Menaquinone 8 + Succinate → Fumarate + Menaquinol 8  (cytoplasm)
   Genes: 1175632.3.453_29.peg or 1175632.3.454_33.peg

14. fumarate reductase, EC 1.3.99.1
   2-Demethylmenaquinol 8 + Fumarate → 2-Demethylmenaquinone 8 + Succinate  (cytoplasm)
   Genes: 1175632.3.3254_22.peg or 1175632.3.3255_23.peg or 1175632.3.455_22.peg or 1175632.3.456_23.peg

15. succinate dehydrogenase (irreversible), EC 1.3.5.2
   Ubiquinone-8 + Succinate → Fumarate + Ubiquinol-8  (cytoplasm)
   Genes: 1175632.3.453_29.peg or 1175632.3.454_33.peg

16. fumarate reductase, EC 1.3.99.1
   Fumarate + Ubiquinol-8 → Ubiquinone-8 + Succinate  (cytoplasm)

17. succinyl-CoA synthetase (ADP-forming), EC 6.2.1.5
   ATP + Coenzyme A + Succinate ⇌ ADP + hydrogenphosphate + Succinyl-CoA  (cytoplasm)
   Genes: 1175632.3.2336_20.peg or 1175632.3.2337_21.peg

18. succinyl-CoA:enzyme N6-(dihydrolipoyl)lysine S-succinyltransferase, irreversible
   dihydrolipoamide + Succinyl-CoA → S-Succinyldihydrolipoamide + Coenzyme A  (cytoplasm)
   Genes: 1175632.3.4824_11.peg

19. Fumarase, EC 4.2.1.2
   Fumarate + Water ⇌ L-malate  (cytoplasm)
   Genes: 1175632.3.4484_36.peg

20. (S)-Malate:FAD oxidoreductase, irreversible
   Flavin adenine dinucleotide oxidized + L-malate → Flavin adenine dinucleotide reduced + Oxaloacetate  (cytoplasm)
   Genes: Y1C_RS0115530

21. Malate dehydrogenase (ubiquinone 8 as acceptor), EC 1.1.5.4
   L-malate + Ubiquinone-8 → Oxaloacetate + Ubiquinol-8  (cytoplasm)
   Genes: 1175632.3.1032_40.peg or 1175632.3.3115_40.peg

22. malic enzyme (NAD), EC 1.1.1.38
   L-malate + Nicotinamide adenine dinucleotide → Carbon dioxide + Nicotinamide adenine dinucleotide - reduced + Pyruvate  (cytoplasm)
   Genes: Y1C_RS0123275

23. succinate dehyrdogenase, EC 1.3.99.1
   Flavin adenine dinucleotide reduced + Ubiquinone-8 ⇌ Flavin adenine dinucleotide oxidized + Ubiquinol-8  (cytoplasm)
   Genes: ((Y1C_RS0116220 or Y1C_RS0102290) and (Y1C_RS0116225 or Y1C_RS0102295)) or Y1C_RS0102280 or Y1C_RS0102285

Genes: 1175632.3.4824_11.peg, Y1C_RS0104945, 1175632.3.3254_22.peg, 1175632.3.3255_23.peg, 1175632.3.455_22.peg, 1175632.3.456_23.peg, 1175632.3.4484_36.peg, 1175632.3.465_10.peg, 1175632.3.4392_41.peg, Y1C_RS0115530, 1175632.3.1032_40.peg, 1175632.3.3115_40.peg, Y1C_RS0123275, 1175632.3.2473.peg, 1175632.3.2485.peg, 1175632.3.2122_15.peg, 1175632.3.2123_14.peg, Y1C_RS0102280, Y1C_RS0102285, Y1C_RS0102295, Y1C_RS0116225, Y1C_RS0102290, Y1C_RS0116220, 1175632.3.453_29.peg, 1175632.3.454_33.peg, 1175632.3.2336_20.peg, 1175632.3.2337_21.peg

Subsystem: Citric acid cycle